Exchange/demand reaction in Escherichia coli P0305260 2
Subsystem of AGORA2 Escherichia coli P0305260 2, a genome-scale metabolic model of Escherichia coli P0305260 2, version 2.01. It holds 578 reactions and 100 genes.

1. Demand for ATP, Cytosolic (DM_atp_c_)
   ATP + Water => ADP + proton + hydrogenphosphate  (cytosol)
   MetaNetX MNXR892

2. DNA replication (dreplication)
   => DNA replication  (cytosol)
   Genes: unknown genes and ECP03052602_RS01395 and ECP03052602_RS20870 and ECP03052602_RS17150 and ECP03052602_RS22035 and ECP03052602_RS12945 and ECP03052602_RS17415 and unknown genes and ECP03052602_RS03355 and ECP03052602_RS06785 and ECP03052602_RS21415 and ECP03052602_RS20860 and unknown genes and ECP03052602_RS22675 and ECP03052602_RS04145 and unknown gene and ECP03052602_RS13870 and ECP03052602_RS17205 and ECP03052602_RS20875 and ECP03052602_RS08000

3. Protein biosynthesis (pbiosynthesis)
   => Protein biosynthesis  (cytosol)
   Genes: (ECP03052602_RS22040 or ECP03052602_RS02445) and ECP03052602_RS16430 and ECP03052602_RS18650 and ECP03052602_RS06735 and ECP03052602_RS10935 and ECP03052602_RS19010 and ECP03052602_RS18010 and ECP03052602_RS10885 and ECP03052602_RS18635 and ECP03052602_RS10080 and ECP03052602_RS18560 and ECP03052602_RS15205 and ECP03052602_RS10070 and ECP03052602_RS03630 and unknown gene and ECP03052602_RS18600 and ECP03052602_RS18225 and ECP03052602_RS18515 and ECP03052602_RS23525 and ECP03052602_RS18645 and ECP03052602_RS18630 and unknown gene and ECP03052602_RS20310 and ECP03052602_RS22240 and ECP03052602_RS18625 and ECP03052602_RS10050 and ECP03052602_RS05895 and unknown gene and ECP03052602_RS12330 and ECP03052602_RS01415 and ECP03052602_RS10055 and ECP03052602_RS18570 and ECP03052602_RS18795 and ECP03052602_RS23515 and ECP03052602_RS18610 and ECP03052602_RS18660 and ECP03052602_RS23825 and ECP03052602_RS19890 and ECP03052602_RS23530 and ECP03052602_RS01320 and ECP03052602_RS18685 and ECP03052602_RS14400 and ECP03052602_RS18655 and unknown gene and ECP03052602_RS04155 and ECP03052602_RS18620 and ECP03052602_RS18015 and ECP03052602_RS00565 and ECP03052602_RS22235 and ECP03052602_RS18680 and ECP03052602_RS18590 and ECP03052602_RS19885 and ECP03052602_RS00580 and ECP03052602_RS18790 and ECP03052602_RS18595 and ECP03052602_RS17410 and ECP03052602_RS17910 and ECP03052602_RS14910 and ECP03052602_RS18670 and ECP03052602_RS14895 and (ECP03052602_RS02440 or ECP03052602_RS18575) and ECP03052602_RS18585 and ECP03052602_RS18615 and ECP03052602_RS18605 and ECP03052602_RS05705 and ECP03052602_RS10065 and ECP03052602_RS18565 and ECP03052602_RS18220 and ECP03052602_RS22230 and ECP03052602_RS20315 and ECP03052602_RS18550 and ECP03052602_RS20880 and ECP03052602_RS18640 and ECP03052602_RS09655 and ECP03052602_RS18675 and ECP03052602_RS13795 and ECP03052602_RS18665

4. RNA transcription (rtranscription)
   => RNA transcription  (cytosol)
   Genes: unknown genes and ECP03052602_RS22245 and ECP03052602_RS22250 and ECP03052602_RS18555 and ECP03052602_RS17365 and ECP03052602_RS17420 and ECP03052602_RS14900 and ECP03052602_RS20885 and unknown gene and ECP03052602_RS13440 and unknown gene and ECP03052602_RS17930

Boundary reactions, cytosol, leaves the system: 4-Hydroxy-benzyl alcohol; 5-deoxyribose; 5-Methylthio-D-ribose; S-Adenosyl-4-methylthio-2-oxobutanoate; glycolaldehyde; Hydroquinone; Sodium; Biotin; 5-Deoxyadenosine; glycine betaine; KDO(2)-lipid IV(A) with laurate; [ThiS protein].

Boundary reactions, cytosol, both ways: 4,5-dihydroxy-2,3-pentanedione; Produced biomass; Peptidoglycan polymer (n-1 subunits); 5,6-Dimethylbenzimidazole; Sulfur; Thiocarboxy-[ThiS protein].

Boundary reactions, extracellular space, both ways: 1,5-Diaminopentane; 1-hydroxy S-ibuprofen; 1-hydroxy S-ibuprofen-glucuronide; 1-OH-midazolam-glucuronide; 1-OH-midazolam; 2-Dehydro-3-deoxy-D-gluconate; 2-Demethylmenaquinone 8; 2-hydroxy-atorvastatin-acid / ortho-hydroxy-atorvastatin acid; 2-hydroxy-atorvastatin-acyl-glucuronide; 2-hydroxy-atorvastatin-lactone / ortho-hydroxy-atorvastatin lactone; 2-hydroxy-atorvastatin-lactone-glucuronide; 2-hydroxy-S-ibuprofen; 2-hydroxy S-ibuprofen-glucuronide; 2-Hydroxyphenylacetate; 2-Oxobutanoate; 2-Hydroxycarbamazepine; 2-Hydroxy Carbamazepine Glucuronide; 2-Hydroxymetronidazole; 2-Hydroxymetronidazole Glucuronide; L-dopa; 3-hydroxy S-ibuprofen; 3-hydroxy S-ibuprofen-glucuronide; 3-methoxy-acetaminophen; 3-Hydroxycarbamazepine; 3-Hydroxy Carbamazepine Glucuronide; 3-Hydroxydesloratadine; 3-Hydroxydesloratadine Glucuronide; 3-Hydroxy N-Desethylamiodarone (3-Hydroxy_MDEA) (M8); 3-Hydroxy N-Desethylamiodarone Glucuronide (3-Hydroxy_MDEA_Glc) (M15); 3-Hydroxymorphinan; 3-Hydroxymorphinan O-Glucuronide; 4-Aminobutanoate; 4-Aminobenzoate; 4-Dehydroxytempol; 4-Dehydroxytempol 1-O-Glucuronide; 4-OH-midazolam-glucuronide; 4-Hydroxydiclofenac; 4-Hydroxydiclofenac Glucuronide; 4-Hydroxybenzyl Ketoprofen; 4-Hydroxybenzyl Ketoprofen Glucuronide; 4-Hydroxy Levamisole (M1); 4-Hydroxy Levamisole Glucuronide; 4-Hydroxymethamphetamine; 4-Hydroxymethamphetamine Glucuronide; 4-Hydroxypropanolol; 4-Hydroxypropranolol Glucuronide; 4-Hydroxytriazolam; 4-Hydroxy Triazolam Glucuronide; 4-Hydroxyvoriconazole; 4-Hydroxyvoriconazole Glucuronide; 4-OH-midazolam; 5-Aminosalicylic Acid (Mesalamine); 5-Fluorouracil; 5-Methyltetrahydrofolate; 5-Hydroxy-Sulfapyridine; 5-Hydroxy-Sulfapyridine-O-Glucuronide; 5-hydroxy-fluvastatin; 5-hydroxy-fluvastatin-glucuronide; 6-beta-OH-gliclazide; 6-beta-OH-gliclazide-glucuronide; 6-hydroxy-fluvastatin; 6-hydroxy-fluvastatin-glucuronide; 7-Aminoclonazepam; 7-beta-OH-gliclazide; 7-beta-OH-gliclazide-glucuronide; 7-Dehydrochenodeoxycholate; 3alpha,12alpha-Dihydroxy-7-oxo-5beta-cholanate; 7-hydroxy-Efavirenz; 7-hydroxy-Efavirenz Glucuronide; 8,14-Dihydroxyefavirenz; 8,14-Dihydroxyefavirenz Glucuronide; 8-hydroxy-Efavirenz; 8-hydroxy-Efavirenz Glucuronide; chenodeoxycholate; L-cysteate(1-); N-Hydroxylated Phenacetin; N-Hydroxylated Phenacetin Glucuronide; R-6-Hydroxywarfarin; R-6-Hydroxywarfarin Glucuronate; R-7-Hydroxywarfarin; R-7-Hydroxy Warfarin Glucuronate; R-8-Hydroxywarfarin; R-8-Hydroxywarfarin Glucuronate; S-4-Hydroxywarfarin; S-4-Hydroxywarfarin Glucuronate; S-6-Hydroxywarfarin; S-6-Hydroxywarfarin Glucuronate; Acetate; N-Acetyl-5-Aminosalicylic Acid; Acetyl 4-Aminobenzoylglycine; Acetyl 4-Aminobenzoylglycine Glucuronide; Acetoacetate; Acetaldehyde; N-acetyl-D-glucosamine; N-Acetylisoniazid; acetaminophen/ paracetamol; Acetaminophen Glucuronide; Acetaminophen glucuronide; Adenosine; Adenosylcobalamin; 2-Oxoglutarate; D-alanine; L-alanine; L-alanyl-L-aspartate; L-alanyl-L-glutamine; L-alanyl-L-glutamate; L-alanylglycine; L-alanyl-L-histidine; L-alanyl-L-leucine; L-alanyl-L-threonine; Allantoin; 4-Hydroxyalprazolam; 4-Hydroxyalprazolam Glucuronide; Alpha-Hydroxyalprazolam; Alpha-Hydroxyalprazolam Glucuronide; Desmethylalfentanil (AM14); Desmethylalfentanil Glucuronide (AM14 Glucuronide); AM1c (cyclosporine); AM1c-glucuronide (cyclosporine); N-(4-Hydroxyphenyl)Propanamide (AM5); N-(4-Hydroxyphenyl)Propanamide Glucuronide (AM5 Glucuronide); Desmethylnoralfentanil (AM6); Desmethylnoralfentanil Glucuronide (AM6 Glucuronide); Amiodarone; Carboxylamiodarone (M12); Carboxylamiodarone Glucuronide (M19); Amiodarone Glucuronide (M16); 4-Aminobenzoylglycine; 4-Aminobenzoylglycine Glucuronide; Oxidation Product Of M3 M6; Amantadine M6 Glucuronide; 7-Amino Nitrozepam; L-arabinose; Arbutin; L-arginine; L-asparagine; arsenite; arsenate; L-aspartate; atorvastatin-acid; atorvastatin-acyl-glucuronide / G2; atorvastatin-ether-glucuronide -G1; atorvastatin-lactone; atorvastatin-lactone-ether-glucuronide / G3; (Bis-(P-Hydroxyphenyl)-Pyridyl-2-Methane; Bis-(P-Hydroxy-Phenyl)-Pyridyl-2-Methane Glucuronide; BILR 355; BILR M10; BILR M12; BILR M14.

Boundary reactions, extracellular space, both ways: BILR M15; BILR M16; BILR M7; Bosentan; Bosentan Glucuronide; Biotin; Butyrate; butanesulfonate; benzoate; Benzoic Acid Glucuronide; Benzamide; calcium(2+); S-carboxy ibuprofen; S-carboxy ibuprofen glucuronide; Cob(I)alamin; Cob(II)alamin; Carbamazepine; Carbamazepine Glucuronide; Cadmium; CD6168; CD6168 Glucuronide; L-cysteinylglycine; Chloramphenicol; Chloramphenicol 3-Glucuronide; Choline; Cholate; Citrate; Chloride; Celecoxib; Carboxycelecoxib; Carboxycelecoxib Glucuronide; Celecoxib Glucuronide; Clopidogrel Carboxylic Acid; Clopidogrel Acyl-Beta-D-Glucuronide; Carbon dioxide; Co2+; L-Carnitine; cerivastatin-M1; cerivastatin-M23; cytosine; crotonobetaine; Cu2+; cerivastatin-M1-glucuronide; cerivastatin-M23-glucuronide; Cyanate; Cytidine; Clonazepam; Deaminated Amiodarone (M5); Deaminated Amiodarone Glucuronide (M14); 2-deoxyadenosine; Diclofenac; Diclofenac Acyl Glucuronide; Deoxycytidine; Di-N-Desethylamiodarone (DDEA); Di-N-Desethylamiodarone Glucuronide Conjugate (DDEA_Glc); Desmethylastemizole; Desmethylastemozole Glucuronide; Gemcitabine; 2,2-Difluorodeoxyuridine; Deoxyguanosine; 5,6-Dihydro-5-fluorouracil; 2,3-dihydroxicinnamic acid; 3-(2,3-Dihydroxyphenyl)propanoate; Digoxin; Digoxin 16-Glucuronide; Deoxyinosine; Deleobuvir; Deleobuvir Glucuronide; Dimethylamine; Dimethyl sulfide; Dimethyl sulfoxide; 5-O-Desmethyl Donepezil; 6-O-Desmethyldonepezil; Donepezil Metabolite M11; Donepezil Metabolite M12; Donepezil Metabolite M13; Donepezil Metabolite M14; Donepezil Metabolite M9; Etravarine Dihydroxylated (M4, M5, M6); Etravarine Dihydroxylated Glucuronide; Dihydroxyvoriconazole; Dihydroxyvoriconazole Glucuronide; Dopamine; 2-deoxy-D-ribose; Deoxyuridine; Dextrorphan; Dextrorphan O-Glucuronide; Efavirenz; Efavirenz Glucuronide; Eltrombopag; Eltrombopag Glucuronide (M2); Eltrombopag M3 (Glucuronide Conjugate); Eltrombopag M4 (Glucuronide Conjugate); Estradiol c; 17beta-estradiol 3-glucosiduronic acid; Estriol c; 16-Glucuronide-estriol; Estrone cytosol; estrone 3-glucosiduronic acid; Ethanolamine; ethanesulfonate; Ethanol; Ezetimibe; Ezetimibe Glucuronide; formaldehyde; 5-Fluorocytosine; Fe2+; Fe3+; Ferrichrome; Folate; Formate; D-Fructose; D-Fructuronate; L-Fucose 1-phosphate; Fumarate; fluvastatin; fluvstatin-glucuronide; des-isopropyl-dihydro-fluvastatin-tetranor; des-isopropyl-dihydro-fluvastatin-tetranor-glucuronide; D-Glucose 6-phosphate; D-Galactose; D-Galactarate; D-Galactonate; galactitol; D-Galacturonate; D-Glucosamine; gamma-butyrobetaine; glucuronide-conjugate of 3-methoxy-acetaminophen; D-glucose; D-gluconate; D-glucarate(2-); D-glucuronate; L-glutamine; Galantamine; Galantamine Glucuronide; L-glutamate; Glycine; Glycyl-L-asparagine; Glycyl-L-aspartate; glycine betaine; Glycerol; Glycerol 3-phosphate; glycolate; Gly-Cys; Glycyl-L-glutamine; Glycyl-L-glutamate; Glycylleucine; Glycyl-L-methionine; Glycylphenylalanine; Glycylproline.

Boundary reactions, extracellular space, both ways: Glycyl-L-tyrosine; Gemfibrozil; Gemfibrozil 1-O-Beta-Glucuronide; Gemfibrozil M1 (4-Ring Hydroxylated Metabolite); Gemfibrozil M2 (Benzyl Alcohol Metabolite); Gemfibrozil M3 (Benzoic Acid Metabolite); M3 Glucuronide; M2 Glucuronide; M1 Glucuronide; Guanosine; glucuronide-thiomethyl-acetaminophen conjugate; proton; Hydrogen; Water; Hexadecanoate (n-C16:0); hexanesulfonate; Hg2+; L-histidine; Hesperetin; Hesperetin 3,7-Diglucuronide; Hesperetin 3-O-Glucuronide (Aglycone Of Hesperidin); Hesperetin 3-O-Sulfate; Hesperetin 3-O-Glucuronide 7-Sulfate; Hesperetin 7-O-Glucuronide (Aglycone Of Hesperidin); Hesperetin 7-O-Sulfate; Hesperetin 7-O-Glucuronide 3-Sulfate; Hypoxanthine; ibuprofen-S; ibuprofen acyl glucuronide; L-Idonate; L-isoleucine; Indomethacin; Indomethacin Glucuronide; indole-3-acetate; Indole; Inosine; Indinavir; Indanyl Glucuronide M1; Isethionic acid; Isoniazid; Isosorbide 5-Mononitrate; Isosorbide 5-Mononitrate 2-Beta-D-Glucuronide; potassium; Ketoprofen (2-(3-Benzoylphenyl)Propionic Acid); Ketoprofen Glucuronide; D-lactate; L-lactate; Lactulose; Lactose; L-leucine; Losartan-E3174/ losartan-M6; Losartan; Losartan-N1-glucuronide; Losartan-M4 (glucuronide derivative); Losartan-N2-glucuronide / Losartan-M7; L-lysine; L-malate; Maltose; Maltohexaose; maltotriose; D-Mannose; D-Mannose 6-phosphate; mannotriose (beta-1,4); Midazolam; Midazolam Glucuronide; Midazolam-Glucuronide; Melibiose; methanol; D-Methionine; L-methionine; L-methionyl-L-alanine; L-methionine-R-sulfoxide; L-Methionine Sulfoxide; magnesium; Misonidazole; Misonidazole Glucuronide; Mn2+; D-Mannitol; 3-(n-Morpholino)Propanesulfonic Acid; Menaquinone 7; Menaquinone 8; Morphine; Morphine 3-Glucuronide; Morphine 6-Glucuronide; methanesulfonate; Metronidazole; Metronidazole Beta-D-Glucuronide; Sodium; Nicotinate; Nicotinamide; Nitrosochloramphenicol; Ammonium; NMN; Nitrite; Nitrate; Nisoldipine (M5); Nisoldipine (M5) Glucuronide; Norverapamil; Norverapamil Glucuronide; Nitrazepam, Benzalin, Neozepam; O2; octadecanoate (n-C18:0); O-Desmethylepigalantamine; O-Desmethylepigalantamine Glucuronide; O-Desmethylgalantamine; O-Desmethylgalantamine Glucuronide; Etravarine Monohydroxylated (M1, M2, M3); Etravarine Monohydroxylated Glucuronide (M7); P-Hydroxyphenobarbital; Phenobarbital O-Glucuronide; Ornithine; phenylacetate; Lead; p-Cresol; L-phenylalanine; Protoheme; p-hydroxyphenylpropionic acid; 3-(3-Hydroxyphenyl)Propionate Glucuronide; Phenacetin Glucuronide; hydrogenphosphate; Pimelate; (R)-Pantothenate; Propionate; Diphosphate; Phenylpropanoate; L-proline; Probenecid; Probenecid Acyl Beta-D-Glucuronide; Prontosil; Prontosil Glucuronide; Propranolol; Propranolol Glucuronide; Paroxetine Mi; Paroxetine Mii; Paroxetine Mii Glucuronide; Paroxetine Mi Glucuronide; Putrescine; pitavastatin; pitavastatin-glucuronide; pravastatin; pravastatin glucuronide; Pyridoxamine; Pyridoxal; Pyridoxine; Ubiquinone-8; R406; Lactam N-Glucuronide Of R406; R529; Glucuronide R529; R788 (Fostamatinib).

Boundary reactions, extracellular space, both ways: Regorafenib; regorafenib-N-ß-glucuronide; Repaglinide; Repaglinide Acyl-Beta-D-Glucuronide; D-ribose; Riboflavin; L-Rhamnose; SKF 104557 (N-Despropyl Ropinirole); SKF 104557 Carbamyl Glucuronide; SKF 96990; SKF 96990 Glucuronide; Hydroxy Ropinirole; SKF 89124 Glucuronide; rosuvastatin; rosuvastatin-glucuronide; Salicin; Sb-611855 (Intermediate Of M3); Sb_Y (Intermediate Of M4); D-glucitol; SCH 488128; SCH 57871; SCH 57871 Glucuronide; selenate; selenite; D-serine; L-serine; Nw 1689 (N-Dealkylated Safinamide); Nw 1689 Acyl Glucuronide; Sulfathiazole; Sulfathiazole Glucuronide; Siroheme; simvastatin-acyl-glucuronide; 2-Sulfamoylacetylphenol; 2-Sulfamoylacetylphenol Glucuronide; simvastatin dihydroxy acid form; SN-38; SN38 glucuronide; sulfate; Spermidine; Sulfinpyrazone; Sulfinpyrazone Glucuronide; Sulfinpyrazone Sulfone; Sulfinpyrazone Sulfone Glucuronide; Sitagliptin; Sitagliptin M3 (Ether Glucuronide Conjugate Of A Hydroxylated Derivative); Sitagliptin M4 (N-Carbomyl Glucuronide Conjugate); Stachyose; Succinate; Sucrose; sulfoacetate; D-Tagaturonate; N-(2-Methyl-3-Chlorophenyl)-Anthranilic Acid; Taurine; Troglitazone; Troglitazone Glucuronide; 5,6,7,8-Tetrahydrofolate; Thiamin; L-threonine; thiomethyl-sulphoxide-conjugate-acetaminophen; Thymidine; Tolfenamic Acid; Tolfenamic Acid 1A; Tolfenamic Acid 1B; Tolfenamic Acid 1X; Tolfenamic Acid 2; Tolfenamic Acid 2A; Tolfenamic Acid 3; Tolfenamic Acid 4; N-(2-Hydroxymethyl-3-Chlorophenyl)-Anthranilic Acid; N-(2-Hydroxymethyl-3-Chloro-4-Hydroxyphenyl)-Anthranilic Acid; N-(2-Formyl-3-Chlorophenyl) Anthranilic Acid; N-(2-Methyl-3- Chloro-4-Hydroxyphenyl)-Anthranilic Acid; Tolfenamic Acid M4A; N-(2-Methyl-3-Chloro-5-Hydroxyphenyl)-Anthranilic Acid; Tolfenamic Acid M5A; Tolfenamic Acid M5B; N-(2-Carboxy-3-Chlorophenyl)-Anthranilic Acid; N-(2-Methyl-3-Chloro-4-Metoxyphenyl)-Anthranilic Acid; Telmisartan; Telmisartan Glucuronide; trimethylamine; thiomethyl-conjugate-acetaminophen; Trimethylamine N-oxide; Tolcapone; Tolcapone N-Acetyl Amino Metabolite; Tolcapone N-Acetyl Amino Glucuronide; Tolcapone Amine Derivative; Tolcapone Amine Glucuronide; Tolcapone 3-Beta-D-Glucuronide; Tempol 1-O-Glucuronide And 4-O-Glucoside; Tempol 4-O-Glucoside; Tempol 4-O-Glucuronide; Tempol Hydroxylamine; Trehalose; L-tryptophan; thiomethyl-sulphoxide-acetaminophen-glucuronide; thiosulfate(2-); tetradecanoate (n-C14:0); L-tyrosine; uracil; Uridine; L-valine; Xanthine; xanthosine; aldehydo-D-xylose; Zinc.

Genes: ECP03052602_RS01395, ECP03052602_RS20870, ECP03052602_RS17150, ECP03052602_RS22035, ECP03052602_RS12945, ECP03052602_RS17415, ECP03052602_RS03355, ECP03052602_RS06785, ECP03052602_RS21415, ECP03052602_RS20860, ECP03052602_RS22675, ECP03052602_RS04145, ECP03052602_RS13870, ECP03052602_RS17205, ECP03052602_RS20875, ECP03052602_RS08000, ECP03052602_RS22040, ECP03052602_RS02445, ECP03052602_RS16430, ECP03052602_RS18650, ECP03052602_RS06735, ECP03052602_RS10935, ECP03052602_RS19010, ECP03052602_RS18010, ECP03052602_RS10885, ECP03052602_RS18635, ECP03052602_RS10080, ECP03052602_RS18560, ECP03052602_RS15205, ECP03052602_RS10070, ECP03052602_RS03630, ECP03052602_RS18600, ECP03052602_RS18225, ECP03052602_RS18515, ECP03052602_RS23525, ECP03052602_RS18645, ECP03052602_RS18630, ECP03052602_RS20310, ECP03052602_RS22240, ECP03052602_RS18625, ECP03052602_RS10050, ECP03052602_RS05895, ECP03052602_RS12330, ECP03052602_RS01415, ECP03052602_RS10055, ECP03052602_RS18570, ECP03052602_RS18795, ECP03052602_RS23515, ECP03052602_RS18610, ECP03052602_RS18660, ECP03052602_RS23825, ECP03052602_RS19890, ECP03052602_RS23530, ECP03052602_RS01320, ECP03052602_RS18685, ECP03052602_RS14400, ECP03052602_RS18655, ECP03052602_RS04155, ECP03052602_RS18620, ECP03052602_RS18015, ECP03052602_RS00565, ECP03052602_RS22235, ECP03052602_RS18680, ECP03052602_RS18590, ECP03052602_RS19885, ECP03052602_RS00580, ECP03052602_RS18790, ECP03052602_RS18595, ECP03052602_RS17410, ECP03052602_RS17910, ECP03052602_RS14910, ECP03052602_RS18670, ECP03052602_RS14895, ECP03052602_RS02440, ECP03052602_RS18575, ECP03052602_RS18585, ECP03052602_RS18615, ECP03052602_RS18605, ECP03052602_RS05705, ECP03052602_RS10065, ECP03052602_RS18565, ECP03052602_RS18220, ECP03052602_RS22230, ECP03052602_RS20315, ECP03052602_RS18550, ECP03052602_RS20880, ECP03052602_RS18640, ECP03052602_RS09655, ECP03052602_RS18675, ECP03052602_RS13795, ECP03052602_RS18665, ECP03052602_RS22245, ECP03052602_RS22250, ECP03052602_RS18555, ECP03052602_RS17365, ECP03052602_RS17420, ECP03052602_RS14900, ECP03052602_RS20885, ECP03052602_RS13440, ECP03052602_RS17930